iGC535_HCO3High (abzuniga22/gem3): Alanine, aspartate and glutamate metabolism
Organism: Nitrosomonas europaea
14 reactions and 18 genes.

1. Alanine racemase (ALAR), EC 5.1.1.1
   L-Alanine <-> D-Alanine  (cytosol)
   Genes: ALW85_RS07420

2. Argininosuccinate synthase (ARGSS), EC 6.3.4.5
   L-Aspartate + ATP + L-Citrulline -> AMP + N(omega)-(L-Arginino)succinate + H+ + Diphosphate  (cytosol)
   Genes: ALW85_RS07520

3. Argininosuccinate lyase (ARGSL), EC 4.3.2.1
   N(omega)-(L-Arginino)succinate <-> L-Arginine + Fumarate  (cytosol)
   Genes: ALW85_RS09660

4. L-aspartate oxidase (ASPO2), EC 1.4.1.21
   L-Aspartate + NAD+ -> 2 H+ + Iminoaspartate + NADH  (cytosol)
   Genes: ALW85_RS09850

5. L-aspartate oxidase (ASPO2y), EC 1.4.1.21
   L-Aspartate + NADP+ -> 2 H+ + Iminoaspartate + NADPH  (cytosol)
   Genes: ALW85_RS09850

6. L-aspartase (ASPT), EC 4.3.1.1
   L-Aspartate -> Fumarate + Ammonium  (cytosol)
   Genes: ALW85_RS11935

7. Glutamate racemase (GLUR), EC 5.1.1.3
   D-Glutamate <-> L-Glutamate  (cytosol)
   Genes: ALW85_RS02370

8. Glutamine synthetase (GLNS), EC 6.3.1.2
   ATP + L-Glutamate + Ammonium -> ADP + L-Glutamine + H+ + Phosphate  (cytosol)
   Genes: ALW85_RS02665

9. Asparagine synthase (glutamine-hydrolysing) (ASNS1), EC 6.3.5.4
   L-Aspartate + ATP + L-Glutamine + H2O -> AMP + L-Asparagine + L-Glutamate + H+ + Diphosphate  (cytosol)
   Genes: (ALW85_RS09355) and (ALW85_RS05850)

10. Glutamate dehydrogenase (NADP) (GLUDy), EC 1.4.1.13, 1.4.1.3, 1.4.1.4
   L-Glutamate + H2O + NADP+ <-> 2-Oxoglutarate + H+ + NADPH + Ammonium  (cytosol)
   Genes: (ALW85_RS04490) or (ALW85_RS08435)

11. 4-aminobutyrate transaminase (ABTA), EC 2.6.1.19
   4-Aminobutanoate + 2-Oxoglutarate -> L-Glutamate + Succinic semialdehyde  (cytosol)
   Genes: ALW85_RS07530 or ALW85_RS07450

12. Glutamate synthase (NADPH) (GLUSy), EC 1.4.1.13
   2-Oxoglutarate + L-Glutamine + H+ + NADPH -> 2 L-Glutamate + NADP+  (cytosol)
   Genes: ALW85_RS04490

13. Carbamoyl-phosphate synthase (glutamine-hydrolysing) (CBPS), EC 6.3.5.5
   Bicarbonate + 2 ATP + L-Glutamine + H2O -> 2 ADP + Carbamoyl phosphate + L-Glutamate + 2 H+ + Phosphate  (cytosol)
   Genes: (ALW85_RS08665) and (ALW85_RS08670)

14. Glutamine-fructose-6-phosphate transaminase (GF6PTA), EC 2.6.1.16
   D-Fructose 6-phosphate + L-Glutamine -> D-Glucosamine 6-phosphate + L-Glutamate  (cytosol)
   Genes: (ALW85_RS01085) and (ALW85_RS08175) and (ALW85_RS08180)

Genes: ALW85_RS07530, ALW85_RS07450, ALW85_RS07420, ALW85_RS09660, ALW85_RS07520, ALW85_RS09355, ALW85_RS05850, ALW85_RS09850, ALW85_RS11935, ALW85_RS08665, ALW85_RS08670, ALW85_RS01085, ALW85_RS08175, ALW85_RS08180, ALW85_RS02665, ALW85_RS04490, ALW85_RS08435, ALW85_RS02370